Pathway: Inositol phosphate metabolism - Bacillus sp. N1-1
KEGG pathway bacn00562
Organism: Bacillus sp. N1-1 (Prokaryotes > Bacteria > Bacilli > Bacillus)
Derived from the reference map by orthology, which does not show that the pathway is active here.
Only part of this genome's gene assignments is listed here.
Class: Metabolism > Carbohydrate metabolism

Reactions
- 3-Oxopropanoate => Acetyl-CoA. 3-Oxopropanoate + CoA + NAD+ <=> Acetyl-CoA + CO2 + NADH + H+ (R00705, EC 1.2.1.18, 1.2.1.27). Catalysed by malonate-semialdehyde dehydrogenase (acetylating) / methylmalonate-semialdehyde dehydrogenase: mmsA (GNK04_06285), mmsA (GNK04_11690).
- 3-Oxopropanoate => Acetyl-CoA. 3-Oxopropanoate + CoA + NADP+ <=> Acetyl-CoA + CO2 + NADPH + H+ (R00706, EC 1.2.1.18). Catalysed by malonate-semialdehyde dehydrogenase (acetylating) / methylmalonate-semialdehyde dehydrogenase: mmsA.
